Rickettsia prowazekii str. Madrid E SEED model (ModelSEED/ProjectNotebooks), a genome-scale metabolic model of Rickettsia prowazekii str. Madrid E: subsystems with one or two reactions

Inositol catabolism
- H2O + Inositol 4-phosphate => Phosphate + H+ + L-Inositol in the cytosol. myo-Inositol 4-phosphate phosphahydrolase (EC 3.1.3.25), encoded by peg.228.
- H2O + Inositol 3-phosphate => Phosphate + H+ + L-Inositol in the cytosol. 1D-myo-Inositol 3-phosphate phosphahydrolase (EC 3.1.3.25), encoded by peg.228.

Fermentations: Mixed acid
- ATP + Acetate + H+ <=> ADP + Acetylphosphate in the cytosol. ATP:acetate phosphotransferase (EC 2.7.2.1), encoded by peg.106.

Protection from Reactive Oxygen Species
- 2 O2- => O2 + H2O2 in the cytosol. Superoxide:superoxide oxidoreductase (EC 1.15.1.1), encoded by peg.512.

Coenzyme A Biosynthesis
- ATP + Dephospho-CoA => ADP + CoA in the cytosol. ATP:dephospho-CoA 3'-phosphotransferase (EC 2.7.1.24), encoded by peg.688.

CMP-N-acetylneuraminate Biosynthesis
- H2O + UDP-N-acetylglucosamine <=> UDP + N-Acetyl-D-mannosamine in the cytosol. UDP-N-acetyl-D-glucosamine 2-epimerase (EC 5.1.3.14), encoded by peg.321.

Leucine Degradation and HMG-CoA Metabolism
- 2-Oxoglutarate + L-Leucine <=> L-Glutamate + 4MOP in the cytosol. L-Leucine:2-oxoglutarate aminotransferase (EC 2.6.1.6), encoded by peg.413.

Threonine and Homoserine Biosynthesis
- ATP + L-Aspartate + H+ <=> ADP + 4-Phospho-L-aspartate in the cytosol. ATP:L-aspartate 4-phosphotransferase (EC 2.7.2.4), encoded by peg.709.
- NADPH + 4-Phospho-L-aspartate => NADP + Phosphate + L-Aspartate4-semialdehyde in the cytosol. L-Aspartate-4-semialdehyde:NADP+ oxidoreductase (phosphorylating) (EC 1.2.1.11), encoded by peg.303.

Alanine biosynthesis
- 2-Oxoglutarate + L-Valine <=> L-Glutamate + 3-Methyl-2-oxobutanoate in the cytosol. L-Valine:2-oxoglutarate aminotransferase (EC 2.6.1.6), encoded by peg.413.
- L-Alanine <=> D-Alanine in the cytosol. L-Alanine racemase (EC 5.1.1.1), encoded by peg.92.

Isoleucine degradation
- 2-Oxoglutarate + L-Isoleucine <=> L-Glutamate + 3MOP in the cytosol. L-Isoleucine:2-oxoglutarate aminotransferase (EC 2.6.1.42), encoded by peg.413.
- Acetyl-CoA + Propionyl-CoA <=> CoA + 2-Methylacetoacetyl-CoA in the cytosol. Propanoyl-CoA:acetyl-CoA C-acyltransferase (EC 2.3.1.16), encoded by peg.693.

One-carbon metabolism by tetrahydropterines
- ATP + 5-Formyltetrahydrofolate => ADP + Phosphate + 5-10-Methenyltetrahydrofolate in the cytosol. 5-Formyltetrahydrofolate cyclo-ligase (ADP-forming) (EC 6.3.3.2), encoded by peg.445.

Sialic Acid Metabolism
- UTP + N-Acetyl-D-glucosamine1-phosphate <=> PPi + UDP-N-acetylglucosamine in the cytosol. UTP:N-acetyl-alpha-D-glucosamine-1-phosphate uridylyltransferase (EC 2.7.7.23), encoded by peg.438.
- UDP-N-acetylglucosamine <=> UDP-N-acetyl-D-mannosamine in the cytosol. UDP-N-acetyl-D-glucosamine 2-epimerase (EC 5.1.3.14), encoded by peg.321.

Glycine cleavage system
- NAD + Dihydrolipolprotein <=> NADH + H+ + Lipoylprotein in the cytosol. dihydrolipoylprotein:NAD+ oxidoreductase (EC 1.8.1.4), encoded by peg.759.

Methicillin resistance in Staphylococci
- ATP + meso-2,6-Diaminopimelate + UDP-N-acetylmuramoyl-L-alanyl-D-glutamate => ADP + Phosphate + H+ + UDP-N-acetylmuramoyl-L-alanyl-D-gamma-glutamyl-meso-2-6-diaminopimelate in the cytosol. UDP-N-acetylmuramoyl-L-alanyl-D-glutamate:meso-2,6- (EC 6.3.2.13), encoded by peg.569.

Glycerol and Glycerol-3-phosphate Uptake and Utilization
- NADP + Glycerol-3-phosphate <=> NADPH + H+ + Glycerone-phosphate in the cytosol. sn-Glycerol-3-phosphate:NADP+ 2-oxidoreductase (EC 1.1.1.94), encoded by peg.427.
- NAD + Glycerol-3-phosphate <=> NADH + H+ + Glycerone-phosphate in the cytosol. sn-Glycerol-3-phosphate:NAD+ 2-oxidoreductase (EC 1.1.1.8), encoded by peg.427.

D-ribose utilization
- ribose-5-phosphate <=> D-Ribulose5-phosphate in the cytosol. D-Ribose-5-phosphate ketol-isomerase (EC 5.3.1.6), encoded by peg.287.

Carotenoids
- Isopentenyldiphosphate + DMAPP => PPi + Geranyldiphosphate in the cytosol. Dimethylallyl-diphosphate:isopentenyl-diphosphate (EC 2.5.1.1), encoded by peg.462.
- Isopentenyldiphosphate + Geranyldiphosphate => PPi + Farnesyldiphosphate in the cytosol. Geranyl-diphosphate:isopentenyl-diphosphate geranyltrans-transferase (EC 2.5.1.1), encoded by peg.462.

Mannose Metabolism
- D-mannose-6-phosphate <=> D-Mannose1-phosphate in the cytosol. D-Mannose 6-phosphate 1,6-phosphomutase (EC 5.4.2.8), encoded by peg.489.

Nudix proteins (nucleoside triphosphate hydrolases)
- H2O + dUTP => PPi + dUMP in the cytosol. dUTP nucleotidohydrolase (EC 3.6.1.19), encoded by peg.384.

NAD and NADP cofactor biosynthesis global
- ATP + NAD <=> NADP + ADP in the cytosol. ATP:NAD+ 2'-phosphotransferase (EC 2.7.1.23), encoded by peg.425.

De Novo Purine Biosynthesis
- ATP + L-Aspartate + 5'-Phosphoribosyl-4-carboxy-5-aminoimidazole => ADP + Phosphate + 2 H+ + SAICAR in the cytosol. 1-(5-Phosphoribosyl)-5-amino-4-carboxyimidazole:L-aspartate ligase (EC 6.3.2.6), encoded by peg.210.

Serine-glyoxylate cycle
- H2O + 5-10-Methenyltetrahydrofolate <=> H+ + 10-Formyltetrahydrofolate in the cytosol. 5,10-Methenyltetrahydrofolate 5-hydrolase(decyclizing) (EC 3.5.4.9), encoded by peg.495.

Propanediol utilization
- Phosphate + H+ + Propionyl-CoA <=> CoA + Propionyl phosphate in the cytosol. acetyl-CoA:phosphate acetyltransferase (EC 2.3.1.8), encoded by peg.105.

Menaquinone and Phylloquinone Biosynthesis
- S-Adenosyl-L-methionine + Demethylphylloquinone => S-Adenosyl-homocysteine + H+ + Vitamin K1 in the cytosol. rxn04674 (EC 2.1.1.-), encoded by peg.645.

tRNA processing
- Uracil + ribose-5-phosphate <=> H2O + Pseudouridine 5'-phosphate in the cytosol. Uracil hydro-lyase (adding D-ribose 5-phosphate) (EC 4.2.1.70), encoded by (peg.247 and peg.521 and peg.798) or (peg.481 and peg.809).

Acetyl-CoA fermentation to Butyrate
- NADP + (R)-3-Hydroxybutanoyl-CoA <=> NADPH + H+ + Acetoacetyl-CoA in the cytosol. (R)-3-Hydroxybutanoyl-CoA:NADP+ oxidoreductase (EC 1.1.1.36), encoded by peg.33.

Threonine anaerobic catabolism gene cluster
- ATP + H+ + Propionate <=> ADP + Propionyl phosphate in the cytosol. ATP:acetate phosphotransferase (EC 2.7.2.1), encoded by peg.106.

Pyruvate metabolism I: anaplerotic reactions, PEP
- NADP + L-Malate => NADPH + CO2 + Pyruvate in the cytosol. (S)-Malate:NADP+ oxidoreductase(oxaloacetate-decarboxylating) (EC 1.1.1.38), encoded by peg.360.
- ATP + Phosphate + Pyruvate + H+ <=> PPi + AMP + Phosphoenolpyruvate in the cytosol. ATP:pyruvate,orthophosphate phosphotransferase (EC 2.7.9.1), encoded by peg.472.

Methionine Biosynthesis
- H2O + ATP + L-Methionine => Phosphate + PPi + S-Adenosyl-L-methionine in the cytosol. ATP:L-methione S-adenosyltransferase (EC 2.5.1.6), encoded by peg.856 and peg.857.

Glu-tRNA(Gln) transamidation
- ATP + L-Glutamate + H+ + tRNA-Glu => PPi + AMP + L-Glutamyl-tRNA-Glu in the cytosol. L-Glutamate:tRNA(Glu) ligase (AMP-forming) (EC 6.1.1.17), encoded by peg.594.

Terminal cytochrome C oxidases
- O2 + 4 H+ + 4 Cytochrome c2+ <=> 2 H2O + 4 Cytochrome c3+ in the cytosol. Ferrocytochrome-c:oxygen oxidoreductase (EC 1.9.3.1), encoded by peg.184 or (peg.390 and peg.391).

Di-Inositol-Phosphate biosynthesis
- H2O + Inositol 1-phosphate => Phosphate + H+ + L-Inositol in the cytosol. myo-Inositol 1-phosphate phosphahydrolase (EC 3.1.3.25), encoded by peg.228.

Branched-Chain Amino Acid Biosynthesis
- L-Threonine => NH3 + 2-Oxobutyrate in the cytosol. L-threonine ammonia-lyase (EC 4.3.1.19), encoded by peg.434.

tRNA modification Archaea Henri
- H2O + GTP => Formate + H+ + 7,8-Dihydroneopterin 3'-triphosphate in the cytosol. GTP 7,8-8,9-dihydrolase (EC 3.5.4.16), encoded by peg.368.

Biotin biosynthesis
- PPi + Biotinyl-5-AMP => ATP + H+ + BIOT in the cytosol. Biotin:CoA ligase (AMP-forming) (EC 6.2.1.11), encoded by peg.510.